Ubiquinone and other terpenoid-quinone biosynthesis in Yarrowia lipolytica CLIB122
Subsystem of blankName (JBiaggi/GECKO), a genome-scale metabolic model of Yarrowia lipolytica CLIB122. It holds 11 reactions and 10 genes.

1. 3-hexaprenyl-4,5-dihydroxybenzoate hydroxylase (43)
   3-hexaprenyl-4-hydroxybenzoic acid + 0.5 oxygen + 0.834667 prot_standard -> 3-hexaprenyl-4,5-dihydroxybenzoic acid  (cytoplasm)

2. 4-hydroxybenzoate formation (70)
   4-hydroxybenzoyl-CoA [mitochondrion] + H2O [mitochondrion] + 0.834667 prot_standard [cytoplasm] -> 4-hydroxybenzoate [mitochondrion] + H+_p+1 [mitochondrion] + CoA [mitochondrion]

3. hydroxybenzoate octaprenyltransferase (555)
   4-hydroxybenzoate [mitochondrion] + hexaprenyl diphosphate [mitochondrion] + 11.1926 prot_Q6C2S2 [cytoplasm] -> diphosphate [mitochondrion] + 3-hexaprenyl-4-hydroxybenzoic acid [mitochondrion]
   Genes: YALI0F05610g

4. 3-hexaprenyl-4-hydroxy-5-methoxybenzoate decarboxylase (44)
   3-hexaprenyl-4-hydroxy-5-methoxybenzoic acid [mitochondrion] + H+_p+1 [mitochondrion] + 0.834667 prot_standard [cytoplasm] -> CO2 [mitochondrion] + 2-hexaprenyl-6-methoxyphenol [mitochondrion]

5. 2-hexaprenyl-6-methoxyphenol monooxygenase (22)
   2-hexaprenyl-6-methoxyphenol [mitochondrion] + oxygen [mitochondrion] + 0.131711 prot_F2Z6J4 [cytoplasm] + 0.0740986 prot_Q6C071 [cytoplasm] + 0.0781814 prot_Q6C074 [cytoplasm] + 0.0568236 prot_Q6C5T9 [cytoplasm] + 0.0855216 prot_Q6CBJ6 [cytoplasm] + 0.108455 prot_Q6CEG2 [cytoplasm] + 0.168155 prot_Q6CEH1 [cytoplasm] -> H2O [mitochondrion] + 2-hexaprenyl-6-methoxy-1,4-benzoquinone [mitochondrion]
   Genes: YALI0F27247g and YALI0B15664g and YALI0A09042g and YALI0F27313g and YALI0C18205g and YALI0B15884g and YALI0E15224g

6. 2-hexaprenyl-6-methoxy-1,4-benzoquinone methyltransferase (21)
   2-hexaprenyl-6-methoxy-1,4-benzoquinone [mitochondrion] + S-adenosyl-L-methionine [mitochondrion] + 0.110016 prot_F2Z6J4 [cytoplasm] + 0.0618932 prot_Q6C071 [cytoplasm] + 0.0653035 prot_Q6C074 [cytoplasm] + 0.0474637 prot_Q6C5T9 [cytoplasm] + 0.0714346 prot_Q6CBJ6 [cytoplasm] + 0.0905907 prot_Q6CEG2 [cytoplasm] + 0.140456 prot_Q6CEH1 [cytoplasm] -> H+_p+1 [mitochondrion] + 2-hexaprenyl-6-methoxy-3-methyl-1,4-benzoquinone [mitochondrion] + S-adenosyl-L-homocysteine [mitochondrion]
   Genes: YALI0F27247g and YALI0B15664g and YALI0A09042g and YALI0F27313g and YALI0C18205g and YALI0B15884g and YALI0E15224g

7. hexaprenyldihydroxybenzoate methyltransferase (532)
   H+_p+1 [mitochondrion] + S-adenosyl-L-methionine [mitochondrion] + 2-hexaprenyl-5-hydroxy-6-methoxy-3-methyl-1,4-benzoquinone [mitochondrion] + 0.0869226 prot_F2Z6J4 [cytoplasm] + 0.0489012 prot_Q6C071 [cytoplasm] + 0.0515956 prot_Q6C074 [cytoplasm] + 0.0375006 prot_Q6C5T9 [cytoplasm] + 0.0564398 prot_Q6CBJ6 [cytoplasm] + 0.0715748 prot_Q6CEG2 [cytoplasm] + 0.110973 prot_Q6CEH1 [cytoplasm] -> ubiquinol-6 [mitochondrion] + S-adenosyl-L-homocysteine [mitochondrion]
   Genes: YALI0F27247g and YALI0B15664g and YALI0A09042g and YALI0F27313g and YALI0C18205g and YALI0B15884g and YALI0E15224g

8. quinone oxidoreductase (963)
   H+_p+1 [mitochondrion] + NADH [mitochondrion] + 2-hexaprenyl-6-methoxy-3-methyl-1,4-benzoquinone [mitochondrion] + oxygen [mitochondrion] + 0.104856 prot_F2Z6J4 [cytoplasm] + 0.0589903 prot_Q6C071 [cytoplasm] + 0.0622406 prot_Q6C074 [cytoplasm] + 0.0452375 prot_Q6C5T9 [cytoplasm] + 0.0680842 prot_Q6CBJ6 [cytoplasm] + 0.0863418 prot_Q6CEG2 [cytoplasm] + 0.133869 prot_Q6CEH1 [cytoplasm] -> H2O [mitochondrion] + NAD [mitochondrion] + 2-hexaprenyl-5-hydroxy-6-methoxy-3-methyl-1,4-benzoquinone [mitochondrion]
   Genes: YALI0F27247g and YALI0B15664g and YALI0A09042g and YALI0F27313g and YALI0C18205g and YALI0B15884g and YALI0E15224g

9. S-adenosyl-L-methionine:3-hexaprenyl-4,5-dihydroxylate O-methyltransferase (985)
   S-adenosyl-L-methionine [mitochondrion] + 3-hexaprenyl-4,5-dihydroxybenzoic acid [mitochondrion] + 0.115668 prot_F2Z6J4 [cytoplasm] + 0.0650727 prot_Q6C071 [cytoplasm] + 0.0686581 prot_Q6C074 [cytoplasm] + 0.0499019 prot_Q6C5T9 [cytoplasm] + 0.0751042 prot_Q6CBJ6 [cytoplasm] + 0.0952443 prot_Q6CEG2 [cytoplasm] + 0.147672 prot_Q6CEH1 [cytoplasm] -> 3-hexaprenyl-4-hydroxy-5-methoxybenzoic acid [mitochondrion] + H+_p+1 [mitochondrion] + S-adenosyl-L-homocysteine [mitochondrion]
   Genes: YALI0F27247g and YALI0B15664g and YALI0A09042g and YALI0F27313g and YALI0C18205g and YALI0B15884g and YALI0E15224g

10. CAAX farnesyltransferase (249)
   4-hydroxybenzoate + nonaprenyl diphosphate + 0.984741 prot_Q6C928 + 0.828857 prot_Q6CEF2 -> 2 H+_p+1 + diphosphate + nonaprenyl 4-hydroxybenzoate  (cytoplasm)
   Genes: YALI0D14762g and YALI0B16126g

11. CAAX farnesyltransferase (reversible) (249_REV)
   2 H+_p+1 + diphosphate + nonaprenyl 4-hydroxybenzoate + 3.64798 prot_Q6C928 + 3.0705 prot_Q6CEF2 -> 4-hydroxybenzoate + nonaprenyl diphosphate  (cytoplasm)
   Genes: YALI0D14762g and YALI0B16126g

Genes: YALI0F27247g, YALI0B15664g, YALI0A09042g, YALI0F27313g, YALI0C18205g, YALI0B15884g, YALI0E15224g, YALI0D14762g, YALI0B16126g, YALI0F05610g